Reactions with no subsystem in Geobacter uraniireducens (strain Rf4) (part 1 of 6)
Subsystem of Path2Models BMID000000140962, a genome-scale metabolic model of Geobacter uraniireducens (strain Rf4). It holds 757 reactions and 587 genes.

1. Coenzyme B:coenzyme M:methanophenazine oxidoreductase (MNXR36583_i), EC 1.8.98.1
   coenzyme M + Coenzyme B <=> CoM-S-S-CoB(4-)  (intracellular)
   Genes: Gura_0150 or Gura_3582 or Gura_0151 or Gura_0149 or Gura_3583
   KEGG R09092

2. MNXR8196_i, EC 1.8.98.1
   methanophenazine + coenzyme M + coenzyme B(3-) <=> CoM-S-S-CoB(4-) + dihydromethanophenazine  (intracellular)
   Genes: MetaCyc_GI6A_152_MONOMER or MetaCyc_GI6A_3632_MONOMER

3. hydrogen:2-(2,3-dihydropentaprenyloxy)phenazine oxidoreductase (MNXR61038_i), EC 1.12.2.-, 1.12.98.3
   methanophenazine + H2 <=> dihydromethanophenazine  (intracellular)
   Genes: MetaCyc_GI6A_150_MONOMER or MetaCyc_GI6A_3634_MONOMER
   KEGG R09095

4. Cystathionine L-homocysteine-lyase (deaminating) (MNXR14767_i), EC 4.4.1.8
   H2O + cystathionine <=> homocysteine zwitterion + NH4(+) + pyruvate  (intracellular)
   Genes: Gura_3857
   KEGG R01285

5. MNXR2930_i, EC 2.1.1.10
   H(+) + 2 L-methionine zwitterion <=> S-methyl-L-methionine zwitterion + homocysteine zwitterion  (intracellular)
   Genes: MetaCyc_GI6A_496_MONOMER or MetaCyc_GI6A_717_MONOMER

6. MNXR24226_i
   H(+) + NH4(+) <=> NH4(+)  (intracellular)

7. MNXR62931_i, EC 1.4.3.19
   H(+) + 2-iminoacetate + H2O <=> NH4(+) + glyoxylate  (intracellular)

8. MNXR3074_i, EC 4.1.3.1
   D-threo-isocitrate(3-) <=> succinate(2-) + glyoxylate  (intracellular)

9. succinate:acceptor oxidoreductase (MNXR56677_i), EC 1.3.99.1
   AH2 + fumarate(2-) <=> succinate(2-) + an oxidized electron acceptor  (intracellular)
   Genes: Gura_3255 or Gura_3256 or Gura_3257 or MetaCyc_GI6A_3306_MONOMER or MetaCyc_GI6A_3304_MONOMER
   KEGG R00412

10. MNXR62255_i
   2 H(+) + ascorbate + an oxidized electron acceptor <=> AH2 + Ascorbate radical  (intracellular)

11. MNXR58298_i, EC 1.2.99.2
   H2O + carbon monoxide + an oxidized electron acceptor <=> CO(2) + AH2  (intracellular)
   Genes: MetaCyc_GI6A_625_MONOMER

12. MNXR63289_i
   H(+) + 2-acetyllactate + an oxidized electron acceptor <=> CO(2) + butane-2,3-dione + AH2  (intracellular)

13. MNXR57578_i, EC 4.1.99.19
   2 H(+) + 2-iminoacetate + 5'-deoxyadenosine + L-methionine zwitterion + 4-methylphenol + an oxidized electron acceptor <=> S-adenosyl-L-methionine + AH2 + L-tyrosine zwitterion  (intracellular)

14. formate:acceptor oxidoreductase (MNXR57340_i), EC 1.1.99.33
   H(+) + formate + an oxidized electron acceptor <=> CO(2) + AH2  (intracellular)
   Genes: MetaCyc_GI6A_3420_MONOMER or MetaCyc_GI6A_3436_MONOMER
   KEGG R09481

15. MNXR63485_i, EC 1.97.1.3
   AH2 + poly(sulfide) macromolecule <=> poly(sulfide) macromolecule + hydrogen sulfide + an oxidized electron acceptor  (intracellular)
   Genes: MetaCyc_GI6A_873_MONOMER or MetaCyc_GI6A_2817_MONOMER or MetaCyc_GI6A_3434_MONOMER

16. MNXR37787_i
   H(+) + poly(sulfide) macromolecule <=> elemental sulfur + hydrogen sulfide  (intracellular)

17. MNXR24790_i
   elemental sulfur + glutathione <=> S-sulfanylglutathionate(1-)  (intracellular)

18. MNXR37333_i
   2 H(+) + 2 S-sulfanylglutathionate(1-) <=> bisorganyltrisulfane + hydrogen sulfide  (intracellular)

19. MNXR63990_i, EC 2.8.1.8
   2 5'-deoxyadenosine + 2 L-methionine zwitterion + a [lipoyl-carrier protein] N6-lipoyl-L-lysine <=> 2 S-adenosyl-L-methionine + a [lipoyl-carrier protein] N6-octanoyl-L-lysine + 2 hydrogen sulfide  (intracellular)
   Genes: MetaCyc_GI6A_406_MONOMER

20. MNXR63989_i, EC 2.3.1.181
   an octanoyl-[acp] + lipoylprotein <=> a [lipoyl-carrier protein] N6-octanoyl-L-lysine + holo-[acyl-carrier protein]  (intracellular)
   Genes: MetaCyc_GI6A_1289_MONOMER

21. MNXR63877_i
   ATP + octanoate + lipoylprotein <=> diphosphate(3-) + AMP + a [lipoyl-carrier protein] N6-octanoyl-L-lysine  (intracellular)

22. RXN66-483
   a 2-methyl branched 2,3,4-saturated fatty acid: + CoA + ATP <=> a 2-methyl branched 2,3,4-saturated fatty acyl-CoA: + diphosphate(3-) + AMP  (intracellular)
   Genes: MetaCyc_GI6A_2939_MONOMER

23. MNXR2041_i, EC 6.2.1.2, 6.2.1.3
   diphosphate(3-) + AMP + octanoyl-CoA(4-) <=> CoA + ATP + octanoate  (intracellular)
   Genes: MetaCyc_GI6A_2939_MONOMER

24. MNXR20704_i, EC 1.2.1.3
   H2O + octanal + NAD(+) <=> 2 H(+) + NADH(2-) + octanoate  (intracellular)
   Genes: MetaCyc_GI6A_1042_MONOMER or MetaCyc_GI6A_1599_MONOMER or MetaCyc_GI6A_3362_MONOMER or MetaCyc_GI6A_3587_MONOMER

25. 2-Propyn-1-al:NAD+ oxidoreductase (MNXR15207_i), EC 1.2.1.3
   H2O + prop-2-ynal + NAD(+) <=> 2 H(+) + NADH(2-) + propynoate  (intracellular)
   Genes: Gura_3314
   KEGG R02940

26. pyruvate:NAD+ 2-oxidoreductase (CoA-acetylating) (MNXR4132_i), EC 1.2.1.-, 1.2.1.51, 1.2.4.1, 1.8.1.4, 2.3.1.12
   CoA + pyruvate + NAD(+) <=> NADH(2-) + CO(2) + acetyl-CoA(4-)  (intracellular)
   Genes: Gura_1264 or Gura_1266 or Gura_1267 or Gura_1268 or Gura_1609 or Gura_1610 or Gura_1611 or Gura_2898 or Gura_2899 or Gura_2900 or MetaCyc_GI6A_1284_MONOMER
   KEGG R00209

27. Acetyl-CoA:carbon-dioxide ligase (ADP-forming) (MNXR48676_i), EC 6.4.1.2
   acetyl-CoA(4-) + Carboxybiotin-carboxyl-carrier protein <=> malonyl-CoA(5-) + Holo-[carboxylase]  (intracellular)
   Genes: Gura_1825 or Gura_1826 or Gura_2506 or Gura_3279
   KEGG R04386

28. biotin-carboxyl-carrier-protein:carbon-dioxide ligase (ADP-forming) (MNXR48675_i), EC 6.3.4.14
   ATP + bicarbonate + Holo-[carboxylase] <=> Carboxybiotin-carboxyl-carrier protein + ADP + phosphate  (intracellular)
   Genes: Gura_1826 or Gura_1825 or Gura_2506 or Gura_3279
   KEGG R04385

29. Tetrahydrosarcinapterin + Acetyl-CoA <=> 5-Methyl-H4SPT + CoA + CO (R10219_i), EC 2.3.1.-
   5,6,7,8-tetrahydrosarcinapterin + acetyl-CoA(4-) <=> 5-methyltetrahydrosarcinapterin(4-) + CoA + carbon monoxide(1+)  (intracellular)
   Genes: Gura_0480 or Gura_0616 or Gura_0618 or Gura_2493
   KEGG R10219

30. MNXR61852_i, EC 6.4.1.2
   H(+) + ADP + phosphate + malonyl-CoA <=> acetyl-CoA(4-) + ATP + bicarbonate  (intracellular)
   Genes: MetaCyc_GI6A_1846_MONOMER or MetaCyc_GI6A_1847_MONOMER or MetaCyc_GI6A_2544_MONOMER

31. MNXR20175_i, EC 6.3.4.14
   H(+) + a carboxylated-biotinylated [BCCP dimer] + ADP + phosphate <=> ATP + bicarbonate + a biotinylated [BCCP dimer]  (intracellular)
   Genes: MetaCyc_GI6A_1847_MONOMER

32. MNXR6776_i, EC 4.1.1.31
   oxaloacetate + phosphate <=> bicarbonate + phosphoenolpyruvate  (intracellular)

33. R07641 (MNXR1067_i), EC 6.3.4.16, 6.3.5.5
   2 H(+) + carbamoyl phosphate(2-) + 2 ADP + phosphate <=> NH4(+) + 2 ATP + bicarbonate  (intracellular)
   Genes: MetaCyc_GI6A_1885_MONOMER or MetaCyc_GI6A_1879_MONOMER
   KEGG R07641

34. MNXR62080_i, EC 6.4.1.3
   H(+) + ADP + phosphate + (S)-methylmalonyl-CoA <=> ATP + bicarbonate + propanoyl-CoA  (intracellular)
   Genes: MetaCyc_GI6A_658_MONOMER or MetaCyc_GI6A_3538_MONOMER

35. MNXR62331_i, EC 1.2.1.27
   H(+) + NADH(2-) + bicarbonate + propanoyl-CoA <=> CoA + H2O + NAD(+) + (S)-methylmalonate semialdehyde  (intracellular)
   Genes: MetaCyc_GI6A_3362_MONOMER

36. RXN-14056
   (R)-methylmalonate-semialdehyde <=> (S)-methylmalonate semialdehyde  (intracellular)

37. 2-Oxoglutarate dehydrogenase complex (MNXR595_i), EC 1.2.1.52, 1.2.4.2, 1.8.1.4, 2.3.1.61
   CoA + 2-oxoglutarate + NAD(+) <=> NADH(2-) + CO(2) + succinyl-CoA(5-)  (intracellular)
   Genes: Gura_1260 or Gura_1261 or Gura_1264 or Gura_2189 or Gura_2190 or Gura_2191 or Gura_2192 or Gura_2237 or Gura_2238 or Gura_2239 or Gura_2240
   KEGG R08549

38. 2-oxoglutarate:[dihydrolipoyllysine-residue succinyltransferase]-lipoyllysine 2-oxidoreductase (decarboxylating, acceptor-succinylating) (MNXR48458_i), EC 1.2.4.2
   2 H(+) + 2-oxoglutarate + Enzyme N6-(lipoyl)lysine <=> CO(2) + [Dihydrolipoyllysine-residue succinyltransferase] S-succinyldihydrolipoyllysine  (intracellular)
   Genes: Gura_1260 or Gura_1261 or Gura_1264 or Gura_2189 or Gura_2190 or Gura_2191 or Gura_2192 or Gura_2237 or Gura_2238 or Gura_2239 or Gura_2240
   KEGG R01700

39. R09094 (MNXR55423_i)
   H(+) + formate <=> CO(2) + H2  (intracellular)
   Genes: Gura_3372 or Gura_3374 or Gura_3387 or Gura_3388 or Gura_3640 or MetaCyc_GI6A_900_MONOMER
   KEGG R09094

40. RXN-13158.c (MNXR5662_i), EC 1.1.1.85
   NAD(+) + (2R,3S)-3-isopropylmalate(2-) <=> NADH(2-) + CO(2) + 4-methyl-2-oxopentanoate  (intracellular)
   Genes: Gura_1045 or MetaCyc_GI6A_1054_MONOMER
   KEGG R10052

41. MNXR63219_i
   H(+) + a 2(R)-hydroperoxy fatty acid <=> CO(2) + H2O + fatty aldehyde  (intracellular)

42. MNXR64144_i, EC 1.2.1.-
   H2O + fatty aldehyde + NAD(+) <=> 2 H(+) + NADH(2-) + a 2,3,4-saturated fatty acid  (intracellular)

43. MNXR61858_i, EC 6.2.1.3
   diphosphate(3-) + AMP + a 2,3,4-saturated fatty acyl CoA <=> CoA + ATP + a 2,3,4-saturated fatty acid  (intracellular)
   Genes: MetaCyc_GI6A_2939_MONOMER

44. MNXR22348_i
   NADH(2-) + H2O <=> (6S)-6beta-hydroxy-1,4,5,6-tetrahydronicotinamide adenine dinucleotide  (intracellular)

45. MNXR23091_i, EC 1.2.1.-
   2 H2O + L-1-piperideine-6-carboxylate + NAD(+) <=> H(+) + NADH(2-) + L-2-aminoadipate  (intracellular)
   Genes: MetaCyc_GI6A_3362_MONOMER

46. MNXR22349_i
   NADH(2-) + H2O <=> (6R)-6beta-hydroxy-1,4,5,6-tetrahydronicotinamide adenine dinucleotide  (intracellular)

47. MNXR62045_i, EC 1.6.5.3
   5 H(+) + NADH(2-) + L-glutamine residue <=> 4 H(+) + an ubiquinol + NAD(+)  (intracellular)
   Genes: MetaCyc_GI6A_327_MONOMER or MetaCyc_GI6A_328_MONOMER or MetaCyc_GI6A_340_MONOMER or MetaCyc_GI6A_895_MONOMER or MetaCyc_GI6A_1143_MONOMER or MetaCyc_GI6A_2691_MONOMER or MetaCyc_GI6A_4289_MONOMER or MetaCyc_GI6A_4290_MONOMER or MetaCyc_GI6A_4295_MONOMER or MetaCyc_GI6A_4299_MONOMER or MetaCyc_GI6A_329_MONOMER or MetaCyc_GI6A_332_MONOMER or MetaCyc_GI6A_338_MONOMER

48. MNXR63948_i, EC 1.3.5.2, 1.3.99.11
   (S)-dihydroorotate + L-glutamine residue <=> an ubiquinol + orotate  (intracellular)

49. MNXR63940_i, EC 1.7.99.4
   nitrite + H2O + L-glutamine residue <=> an ubiquinol + nitrate  (intracellular)
   Genes: MetaCyc_GI6A_2819_MONOMER

50. MNXR62587_i, EC 1.10.3.10, 1.10.3.11
   5 H(+) + 2 H2O + 2 L-glutamine residue <=> 5 H(+) + 2 an ubiquinol + dioxygen  (intracellular)
   Genes: MetaCyc_GI6A_2193_MONOMER

51. MNXR63906_i, EC 1.10.3.-
   4 H(+) + 2 H2O + 2 L-glutamine residue <=> 4 H(+) + 2 an ubiquinol + dioxygen  (intracellular)
   Genes: MetaCyc_GI6A_2193_MONOMER

52. MNXR62271_i, EC 1.1.5.5
   ethanol + L-glutamine residue <=> an ubiquinol + acetaldehyde  (intracellular)
   Genes: MetaCyc_GI6A_18_MONOMER or MetaCyc_GI6A_182_MONOMER or MetaCyc_GI6A_2569_MONOMER or MetaCyc_GI6A_3360_MONOMER or MetaCyc_GI6A_4411_MONOMER

53. MNXR63912_i, EC 1.6.5.3, 1.6.5.9
   H(+) + NADH(2-) + L-glutamine residue <=> an ubiquinol + NAD(+)  (intracellular)
   Genes: MetaCyc_GI6A_327_MONOMER or MetaCyc_GI6A_4289_MONOMER

54. MNXR61449_i, EC 1.10.2.2
   2 a reduced c-type cytochrome + L-glutamine residue <=> an ubiquinol + 2 ferricytochrome c  (intracellular)

55. MNXR64189_i, EC 1.3.5.1
   succinate(2-) + L-glutamine residue <=> an ubiquinol + fumarate(2-)  (intracellular)
   Genes: MetaCyc_GI6A_3306_MONOMER or MetaCyc_GI6A_3305_MONOMER

56. MNXR22505_i, EC 4.3.2.1
   L-canavanine + fumarate(2-) <=> canavaninosuccinate  (intracellular)
   Genes: MetaCyc_GI6A_233_MONOMER

57. MNXR20784_i, EC 6.3.4.5
   H(+) + canavaninosuccinate + diphosphate(3-) + AMP <=> O-ureidohomoserine + ATP + L-aspartate(1-)  (intracellular)
   Genes: MetaCyc_GI6A_230_MONOMER

58. MNXR23556_i, EC 2.1.3.-
   carbamoyl phosphate(2-) + L-canaline <=> O-ureidohomoserine + phosphate  (intracellular)
   Genes: MetaCyc_GI6A_229_MONOMER

59. MNXR52112_i, EC 1.3.5.4
   succinate(2-) + a menaquinone <=> a menaquinol + fumarate(2-)  (intracellular)
   Genes: MetaCyc_GI6A_3306_MONOMER

60. MNXR63934_i, EC 1.3.5.3
   protoporphyrinogen(2-) + 3 a menaquinone <=> 3 a menaquinol + Protoporphyrin  (intracellular)

61. MNXR52452_i, EC 1.1.5.4
   a menaquinol + oxaloacetate <=> a menaquinone + (S)-malate  (intracellular)

62. MNXR63898_i, EC 1.12.99.6
   2 H(+) + H2 + a menaquinone <=> 2 H(+) + a menaquinol  (intracellular)
   Genes: MetaCyc_GI6A_551_MONOMER or MetaCyc_GI6A_882_MONOMER or MetaCyc_GI6A_1142_MONOMER or MetaCyc_GI6A_1968_MONOMER or MetaCyc_GI6A_1969_MONOMER or MetaCyc_GI6A_1970_MONOMER or MetaCyc_GI6A_552_MONOMER or MetaCyc_GI6A_881_MONOMER or MetaCyc_GI6A_1967_MONOMER

63. MNXR37177_i, EC 1.1.5.4
   a quinone + (S)-malate <=> a quinol + oxaloacetate  (intracellular)
   Genes: MetaCyc_GI6A_2223_MONOMER

64. NADPH:quinone oxidoreductase (MNXR60400_i), EC 1.6.5.10, 1.6.5.2
   H(+) + a quinone + NADPH <=> a quinol + NADP(+)  (intracellular)
   Genes: MetaCyc_GI6A_97_MONOMER or MetaCyc_GI6A_1291_MONOMER
   KEGG R07359

65. RXN-14050
   1-pyrroline-3-hydroxy-5-carboxylate + NADP(+) + 2 H2O <=> NADPH + H(+) + 4-hydroxy-L-glutamate: C5H8NO5  (intracellular)
   Genes: MetaCyc_GI6A_1892_MONOMER

66. hexadecanal:NADP+ delta2-oxidoreductase (MNXR7238_i), EC 1.3.1.27
   H(+) + trans-hexadec-2-enal + NADPH <=> NADP(+) + hexadecanal  (intracellular)
   Genes: MetaCyc_GI6A_2867_MONOMER
   KEGG R02463

67. n-alkanal:NADP+ 2-oxidoreductase (MNXR60398_i), EC 1.3.1.74
   H(+) + a 2-alkenal + NADPH <=> an n-alkanal + NADP(+)  (intracellular)
   Genes: MetaCyc_GI6A_2867_MONOMER
   KEGG R07350

68. RXN-13991
   a 7,8-dihydroxy-long-chain acyl-[acp]: + dioxygen + a reduced flavodoxin <=> 7-oxoheptanoyl-[acyl-carrier-protein]: + an n-alkanal + 2 H2O + an oxidized flavodoxin  (intracellular)

69. RXN-13834
   acyl-[acyl-carrier protein] + 2 a reduced flavodoxin + 3 dioxygen <=> a pimelyl-[acp] + an n-alkanal + 2 an oxidized flavodoxin + 3 H2O + H(+)  (intracellular)

70. RXN-13837
   7-oxoheptanoyl-[acyl-carrier-protein]: + an oxidized flavodoxin + H2O <=> a pimelyl-[acp] + a reduced flavodoxin + H(+)  (intracellular)

71. MNXR21513_i, EC 3.1.1.85
   H(+) + a pimelyl-[acp] + methanol <=> a pimelyl-[acp] methyl ester + H2O  (intracellular)

72. MNXR21512_i, EC 1.3.1.10
   H(+) + an enoylpimelyl-[acp] methyl ester + NADPH <=> a pimelyl-[acp] methyl ester + NADP(+)  (intracellular)

73. RXN-14023
   glycolaldehyde + H(+) + NADPH <=> ethylene glycol + NADP(+)  (intracellular)
   Genes: MetaCyc_GI6A_1042_MONOMER or MetaCyc_GI6A_1599_MONOMER or MetaCyc_GI6A_3362_MONOMER or MetaCyc_GI6A_3587_MONOMER

74. MNXR62516_i, EC 1.2.1.-
   H(+) + H(+) + apo-4'-lycopenoate + NADPH <=> apo-4'-lycopenal + H2O + NADP(+)  (intracellular)
   Genes: MetaCyc_GI6A_1042_MONOMER or MetaCyc_GI6A_1599_MONOMER or MetaCyc_GI6A_3362_MONOMER or MetaCyc_GI6A_3587_MONOMER

75. aldehyde:NADP+ oxidoreductase (MNXR7114_i), EC 1.2.1.4, 1.2.1.5
   H2O + aldehyde + NADP(+) <=> 2 H(+) + NADPH + fatty acid anion  (intracellular)
   Genes: MetaCyc_GI6A_1042_MONOMER or MetaCyc_GI6A_1599_MONOMER or MetaCyc_GI6A_3362_MONOMER or MetaCyc_GI6A_3587_MONOMER
   KEGG R00634

76. Acyl phosphate phosphohydrolase (MNXR6741_i), EC 3.6.1.7
   H(+) + fatty acid anion + phosphate <=> acyl monophosphate + H2O  (intracellular)
   Genes: MetaCyc_GI6A_1324_MONOMER
   KEGG R00539

77. aldehyde:ferredoxin oxidoreductase (MNXR57133_i), EC 1.2.7.5
   3 H(+) + 2 reduced ferredoxin + fatty acid anion <=> 2 oxidized ferredoxin + H2O + aldehyde  (intracellular)
   Genes: MetaCyc_GI6A_1215_MONOMER or MetaCyc_GI6A_2458_MONOMER or MetaCyc_GI6A_3317_MONOMER or MetaCyc_GI6A_3600_MONOMER
   KEGG R07158

78. MNXR37387_i, EC 1.1.2.8
   a primary alcohol + 2 an oxidized cytochrome c550 <=> aldehyde + 2 a reduced cytochrome c550  (intracellular)
   Genes: MetaCyc_GI6A_18_MONOMER or MetaCyc_GI6A_182_MONOMER or MetaCyc_GI6A_2569_MONOMER or MetaCyc_GI6A_3360_MONOMER or MetaCyc_GI6A_4411_MONOMER

79. alcohol:azurin oxidoreductase (MNXR37389_i), EC 1.1.9.1
   a primary alcohol + an oxidized azurin <=> aldehyde + a reduced azurin  (intracellular)
   Genes: MetaCyc_GI6A_18_MONOMER or MetaCyc_GI6A_182_MONOMER or MetaCyc_GI6A_2569_MONOMER or MetaCyc_GI6A_3360_MONOMER or MetaCyc_GI6A_4411_MONOMER
   KEGG R09480

80. MNXR37386_i, EC 1.1.2.7
   2 an oxidized cytochrome cL + a primary alcohol <=> 2 a reduced cytochrome cL + aldehyde  (intracellular)
   Genes: MetaCyc_GI6A_18_MONOMER or MetaCyc_GI6A_182_MONOMER or MetaCyc_GI6A_2569_MONOMER or MetaCyc_GI6A_3360_MONOMER or MetaCyc_GI6A_4411_MONOMER

81. primary_alcohol:NADP+ oxidoreductase (MNXR14636_i), EC 1.1.1.2, 1.1.1.71
   H(+) + aldehyde + NADPH <=> NADP(+) + a primary alcohol  (intracellular)
   Genes: MetaCyc_GI6A_18_MONOMER or MetaCyc_GI6A_182_MONOMER or MetaCyc_GI6A_2569_MONOMER or MetaCyc_GI6A_3360_MONOMER or MetaCyc_GI6A_4411_MONOMER
   KEGG R00625, R07328

82. phosphate-monoester phosphohydrolase (MNXR56440_i), EC 3.1.3.1, 3.1.3.2
   a primary alcohol + phosphate <=> phosphate monoester (0) + H2O  (intracellular)
   Genes: MetaCyc_GI6A_2192_MONOMER or MetaCyc_GI6A_2932_MONOMER
   KEGG R00626

83. MNXR62107_i, EC 1.8.1.-
   H2O + NAD(+) + a primary alcohol <=> H(+) + NADH(2-) + alkyl hydroperoxide  (intracellular)
   Genes: MetaCyc_GI6A_301_MONOMER or MetaCyc_GI6A_389_MONOMER or MetaCyc_GI6A_402_MONOMER or MetaCyc_GI6A_1398_MONOMER or MetaCyc_GI6A_2486_MONOMER

84. MNXR61625_i
   CoA + 2-oxoglutarate + NAD(+) <=> NADH(2-) + CO(2) + succinyl-CoA  (intracellular)
   Genes: MetaCyc_GI6A_1280_MONOMER

85. MNXR63852_i, EC 2.3.1.61
   H(+) + a [2-oxoglutarate dehydrogenase E2 protein] N6-dihydrolipoyl-L-lysine + succinyl-CoA <=> CoA + a [2-oxoglutarate dehydrogenase E2 protein] N6-S-succinyldihydrolipoyl-L-lysine  (intracellular)

86. MNXR19607_i, EC 1.2.4.2
   2 H(+) + a [2-oxoglutarate dehydrogenase E2 protein] N6-lipoyl-L-lysine + 2-oxoglutarate <=> a [2-oxoglutarate dehydrogenase E2 protein] N6-S-succinyldihydrolipoyl-L-lysine + CO(2)  (intracellular)
   Genes: MetaCyc_GI6A_1280_MONOMER

87. MNXR24112_i, EC 1.2.4.1
   H(+) + pyruvate + a [pyruvate dehydrogenase E2 protein] N6-lipoyl-L-lysine <=> CO(2) + a [pyruvate dehydrogenase E2 protein] N6-S-acetyldihydrolipoyl-L-lysine  (intracellular)
   Genes: MetaCyc_GI6A_1286_MONOMER or MetaCyc_GI6A_1630_MONOMER or MetaCyc_GI6A_2943_MONOMER

88. MNXR62612_i
   Thiamine diphosphate + a [pyruvate dehydrogenase E2 protein] N6-S-acetyldihydrolipoyl-L-lysine <=> a [pyruvate dehydrogenase E2 protein] N6-lipoyl-L-lysine + 2-Hydroxyethyl-ThPP  (intracellular)
   Genes: MetaCyc_GI6A_1286_MONOMER or MetaCyc_GI6A_1630_MONOMER or MetaCyc_GI6A_2943_MONOMER

89. MNXR24110_i, EC 1.8.1.4
   H(+) + NADH(2-) + a [pyruvate dehydrogenase E2 protein] N6-lipoyl-L-lysine <=> a [pyruvate dehydrogenase E2 protein] N6-dihydrolipoyl-L-lysine + NAD(+)  (intracellular)

90. MNXR24111_i, EC 2.3.1.12
   CoA + a [pyruvate dehydrogenase E2 protein] N6-S-acetyldihydrolipoyl-L-lysine <=> a [pyruvate dehydrogenase E2 protein] N6-dihydrolipoyl-L-lysine + acetyl-CoA(4-)  (intracellular)

91. MNXR63000_i
   H(+) + CoA + H2O + N-acetylglutaminylglutamine <=> acetyl-CoA(4-) + 2 L-glutamine zwitterion  (intracellular)

92. MNXR21332_i, EC 2.3.1.16
   CoA + 4-hydroxybenzoyl-acetyl-CoA <=> acetyl-CoA(4-) + 4-hydroxybenzoyl-CoA(4-)  (intracellular)
   Genes: MetaCyc_GI6A_4413_MONOMER or MetaCyc_GI6A_1613_MONOMER

93. MNXR62627_i, EC 2.3.1.16
   CoA + 3-oxohexanoyl-CoA <=> acetyl-CoA(4-) + butanoyl-CoA  (intracellular)
   Genes: MetaCyc_GI6A_1613_MONOMER

94. MNXR22325_i, EC 2.3.1.16
   CoA + 3,22-dioxochol-4-en-24-oyl-CoA <=> acetyl-CoA(4-) + 3-oxo-23,24-bisnorchol-4-en-22-oyl-CoA  (intracellular)
   Genes: MetaCyc_GI6A_1613_MONOMER

95. MNXR62678_i, EC 1.3.99.-
   3-oxo-23,24-bisnorchol-4-en-22-oyl-CoA + an oxidized electron acceptor <=> 3-oxo-23,24-bisnorchol-4,17(20)-dien-22-oyl-CoA + AH2  (intracellular)

96. MNXR22339_i, EC 4.2.1.-
   3-oxo-23,24-bisnorchol-4,17(20)-dien-22-oyl-CoA + H2O <=> 3-oxo-23,24-bisnorchol-4-en-17-ol-22-oyl-CoA  (intracellular)

97. MNXR62679_i, EC 2.3.1.-
   androstenedione + propanoyl-CoA <=> 3-oxo-23,24-bisnorchol-4-en-17-ol-22-oyl-CoA  (intracellular)
   Genes: MetaCyc_GI6A_4413_MONOMER

98. ammonia:acceptor oxidoreductase (MNXR56715_i), EC 1.7.99.1
   AH2 + hydroxylamine <=> NH4(+) + H2O + an oxidized electron acceptor  (intracellular)
   Genes: MetaCyc_GI6A_672_MONOMER or MetaCyc_GI6A_1384_MONOMER
   KEGG R00284

99. NADPH:acceptor oxidoreductase (MNXR56260_i), EC 1.6.99.1, 1.6.99.6
   H(+) + NADPH + an oxidized electron acceptor <=> AH2 + NADP(+)  (intracellular)
   Genes: MetaCyc_GI6A_97_MONOMER or MetaCyc_GI6A_1291_MONOMER
   KEGG R00282

100. MNXR62777_i, EC 1.3.99.-
   H(+) + AH2 + N-methylmyosmine <=> (S)-nicotine + an oxidized electron acceptor  (intracellular)

101. MNXR62780_i
   H2O + an oxidized electron acceptor + 4-oxo-4-(pyridin-3-yl)butanoate <=> AH2 + 4-(6-hydroxypyridin-3-yl)-4-oxobutanoate  (intracellular)

102. NADH:acceptor oxidoreductase (MNXR56309_i), EC 1.6.99.3, 1.6.99.5
   H(+) + NADH(2-) + an oxidized electron acceptor <=> AH2 + NAD(+)  (intracellular)
   Genes: MetaCyc_GI6A_4291_MONOMER or MetaCyc_GI6A_319_MONOMER or MetaCyc_GI6A_320_MONOMER or MetaCyc_GI6A_326_MONOMER or MetaCyc_GI6A_331_MONOMER or MetaCyc_GI6A_335_MONOMER or MetaCyc_GI6A_339_MONOMER or MetaCyc_GI6A_812_MONOMER or MetaCyc_GI6A_898_MONOMER or MetaCyc_GI6A_901_MONOMER or MetaCyc_GI6A_2693_MONOMER or MetaCyc_GI6A_4121_MONOMER or MetaCyc_GI6A_4286_MONOMER or MetaCyc_GI6A_4287_MONOMER or MetaCyc_GI6A_4288_MONOMER or MetaCyc_GI6A_4292_MONOMER or MetaCyc_GI6A_4294_MONOMER or MetaCyc_GI6A_4296_MONOMER or MetaCyc_GI6A_4298_MONOMER
   KEGG R00281

103. MNXR62673_i, EC 1.3.99.-
   3-oxochol-4-en-24-oyl-CoA + an oxidized electron acceptor <=> 3-oxochol-4,22-dien-24-oyl-CoA + AH2  (intracellular)

104. MNXR22323_i, EC 4.2.1.-
   3-oxochol-4,22-dien-24-oyl-CoA + H2O <=> 22-hydroxy-3-oxochol-4-en-24-oyl-CoA  (intracellular)

105. MNXR22324_i, EC 1.1.1.35
   H(+) + NADH(2-) + 3,22-dioxochol-4-en-24-oyl-CoA <=> NAD(+) + 22-hydroxy-3-oxochol-4-en-24-oyl-CoA  (intracellular)

106. MNXR22914_i, EC 1.1.1.1
   H(+) + NADH(2-) + 3-methylthiopropanal <=> 3-methylthiopropanol + NAD(+)  (intracellular)
   Genes: MetaCyc_GI6A_18_MONOMER or MetaCyc_GI6A_182_MONOMER or MetaCyc_GI6A_2569_MONOMER or MetaCyc_GI6A_3360_MONOMER or MetaCyc_GI6A_4411_MONOMER

107. MNXR37261_i, EC 1.14.13.83
   H2O + NAD(+) + precorrin-3B <=> H(+) + NADH(2-) + precorrin-3A(7-) + dioxygen  (intracellular)

108. Secondary_alcohol:NAD+ oxidoreductase (MNXR8926_i), EC 1.1.1.1, 1.1.1.-
   H(+) + NADH(2-) + ketone <=> a secondary alcohol + NAD(+)  (intracellular)
   Genes: MetaCyc_GI6A_18_MONOMER or MetaCyc_GI6A_182_MONOMER or MetaCyc_GI6A_2569_MONOMER or MetaCyc_GI6A_3360_MONOMER or MetaCyc_GI6A_4411_MONOMER
   KEGG R00624

109. MNXR23444_i, EC 1.14.99.40
   H(+) + NADH(2-) + FMNH2 + dioxygen <=> 5,6-dimethylbenzimidazole + D-erythrose 4-phosphate(2-) + unknown + NAD(+)  (intracellular)
   Genes: MetaCyc_GI6A_3565_MONOMER

110. MNXR24134_i
   selenophosphate + tRNA containing 5-methylaminomethyl-2-thiouridylate <=> tRNA containing 5-methylaminomethyl-2-selenouridine + unknown  (intracellular)
   Genes: MetaCyc_GI6A_3349_MONOMER

111. MNXR21100_i, EC 1.1.1.1
   H(+) + NADH(2-) + 3-methoxy-4-hydroxyphenylglycolaldehyde <=> 3-methoxy-4-hydroxyphenylglycol + NAD(+)  (intracellular)
   Genes: MetaCyc_GI6A_18_MONOMER or MetaCyc_GI6A_182_MONOMER or MetaCyc_GI6A_2569_MONOMER or MetaCyc_GI6A_3360_MONOMER or MetaCyc_GI6A_4411_MONOMER

112. RXN66-478
   phytol + NAD(+) <=> phytenal: C20H38O + NADH(2-) + H(+)  (intracellular)
   Genes: MetaCyc_GI6A_18_MONOMER or MetaCyc_GI6A_182_MONOMER or MetaCyc_GI6A_2569_MONOMER or MetaCyc_GI6A_3360_MONOMER or MetaCyc_GI6A_4411_MONOMER

113. 3-Methylbutanol:NAD(P) oxidoreductase (MNXR16261_i), EC 1.1.1.1, 1.1.1.265
   H(+) + NADH(2-) + 3-methylbutanal <=> isoamylol + NAD(+)  (intracellular)
   Genes: MetaCyc_GI6A_18_MONOMER or MetaCyc_GI6A_182_MONOMER or MetaCyc_GI6A_2569_MONOMER or MetaCyc_GI6A_3360_MONOMER or MetaCyc_GI6A_4411_MONOMER
   KEGG R05685

114. MNXR22689_i, EC 1.1.1.1
   H(+) + NADH(2-) + 3-indoleglycolaldehyde <=> NAD(+) + indole-3-glycol  (intracellular)
   Genes: MetaCyc_GI6A_18_MONOMER or MetaCyc_GI6A_182_MONOMER or MetaCyc_GI6A_2569_MONOMER or MetaCyc_GI6A_3360_MONOMER or MetaCyc_GI6A_4411_MONOMER

115. MNXR22890_i, EC 1.1.1.1
   H(+) + NADH(2-) + isobutyraldehyde <=> isobutanol + NAD(+)  (intracellular)
   Genes: MetaCyc_GI6A_18_MONOMER or MetaCyc_GI6A_182_MONOMER or MetaCyc_GI6A_2569_MONOMER or MetaCyc_GI6A_3360_MONOMER or MetaCyc_GI6A_4411_MONOMER

116. MNXR23378_i, EC 1.8.1.4
   H(+) + NADH(2-) + a [glycine-cleavage complex H protein] N6-lipoyl-L-lysine <=> a [glycine-cleavage complex H protein] N6-dihydrolipoyl-L-lysine + NAD(+)  (intracellular)
   Genes: MetaCyc_GI6A_1284_MONOMER

117. MNXR20390_i, EC 2.1.2.10
   a [glycine-cleavage complex H protein] N6-aminomethyldihydrolipoyl-L-lysine + (6S)-5,6,7,8-tetrahydrofolate <=> a [glycine-cleavage complex H protein] N6-dihydrolipoyl-L-lysine + NH4(+) + (6R)-5,10-methylenetetrahydrofolate  (intracellular)
   Genes: MetaCyc_GI6A_345_MONOMER

118. R09093 (MNXR18591_i)
   (6R)-5,10-methylenetetrahydrofolate + H2O <=> formaldehyde + (6S)-5,6,7,8-tetrahydrofolate  (intracellular)
   KEGG R09093

119. MNXR24757_i, EC 1.5.8.3
   H2O + an oxidized electron-transfer flavoprotein + sarcosine <=> a reduced electron-transfer flavoprotein + glycine + formaldehyde  (intracellular)

120. MNXR61857_i, EC 1.3.8.-
   an oxidized electron-transfer flavoprotein + a 2,3,4-saturated fatty acyl CoA <=> a reduced electron-transfer flavoprotein + a trans-2-enoyl-CoA  (intracellular)

121. MNXR20180_i, EC 1.3.8.1
   crotonoyl-CoA(4-) + a reduced electron-transfer flavoprotein <=> an oxidized electron-transfer flavoprotein + butanoyl-CoA  (intracellular)

122. MNXR36760_i, EC 1.3.8.5
   an oxidized electron-transfer flavoprotein + 2-methylbutanoyl-CoA <=> a reduced electron-transfer flavoprotein + 2-methylbut-2-enoyl-CoA  (intracellular)